# Cardiolipin Biosynthesis CL(12:0/13:0/16:0/18:2(9Z,11Z)) (SMP0189539)

Organism: Homo sapiens
Category: Metabolite Pathway / Metabolic

## Summary
Cardiolipin (CL) is an important component of the inner mitochondrial membrane where it constitutes about 20% of the total lipid composition. It is essential for the optimal function of numerous enzymes that are involved in mitochondrial energy metabolism (Wikipedia). Cardiolipin biosynthesis occurs mainly in the mitochondria, but there also exists an alternative synthesis route for CDP-diacylglycerol that takes place in the endoplasmic reticulum. This second route may supplement this pathway. All membrane-localized enzymes are coloured dark green in the image. First, dihydroxyacetone phosphate (or glycerone phosphate) from glycolysis is used by the cytosolic enzyme glycerol-3-phosphate dehydrogenase [NAD(+)] to synthesize sn-glycerol 3-phosphate. Second, the mitochondrial outer membrane enzyme glycerol-3-phosphate acyltransferase esterifies an acyl-group to the sn-1 position of sn-glycerol 3-phosphate to form 1-acyl-sn-glycerol 3-phosphate (lysophosphatidic acid or LPA). Third, the enzyme 1-acyl-sn-glycerol-3-phosphate acyltransferase converts LPA into phosphatidic acid (PA or 1,2-diacyl-sn-glycerol 3-phosphate) by esterifying an acyl-group to the sn-2 position of the glycerol backbone. PA is then transferred to the inner mitochondrial membrane to continue cardiolipin synthesis. Fourth, magnesium-dependent phosphatidate cytidylyltransferase catalyzes the conversion of PA into CDP-diacylglycerol. Fifth, CDP-diacylglycerol--glycerol-3-phosphate 3-phosphatidyltransferase synthesizes phosphatidylglycerophosphate (PGP). Sixth, phosphatidylglycerophosphatase and protein-tyrosine phosphatase dephosphorylates PGP to form phosphatidylglycerol (PG). Last, cardiolipin synthase catalyzes the synthesis of cardiolipin by transferring a phosphatidyl group from a second CDP-diacylglycerol to PG. It requires a divalent metal cation cofactor.

## Proteins
Glycerol-3-phosphate dehydrogenase [NAD(+)], cytoplasmic (GPD1, P21695); 1-Acyl-sn-glycerol-3-phosphate acyltransferase epsilon (AGPAT5, Q9NUQ2); Phosphatidate cytidylyltransferase 2 (CDS2, O95674); CDP-diacylglycerol--glycerol-3-phosphate 3-phosphatidyltransferase, mitochondrial (PGS1, Q32NB8); Phosphatidylglycerophosphatase and protein-tyrosine phosphatase 1 (PTPMT1, Q8WUK0); Cardiolipin synthase (CRLS1, Q9UJA2); Glycerol-3-phosphate acyltransferase

## Genes in the diagram
GPAM

## Metabolites
Coenzyme A; Cytidine monophosphate; Cytidine triphosphate; Dihydroxyacetone phosphate; Glycerol 3-phosphate; Hydrogen Ion; Lauroyl-CoA; LysoPA(12:0/0:0); NAD; NADH; PG(16:0/16:0); Phosphate; Pyrophosphate; Tridecanoyl-CoA; Water

## Reactions among these elements
1. Dihydroxyacetone phosphate + NADH => Glycerol 3-phosphate + NAD; catalysed by Glycerol-3-phosphate dehydrogenase [NAD(+)], cytoplasmic (GPD1)
2. Lauroyl-CoA + Glycerol 3-phosphate => Coenzyme A + LysoPA(12:0/0:0); catalysed by Glycerol-3-phosphate acyltransferase (GPAM), glycerol-3-phosphate acyltransferase

## References
PMID 16678169, PMID 21173190, PMID 22409430, PMID 16460752, PMID 24549054, PMID 7772607, PMID 14702039, PMID 17974005